One subsystem of m9-EX_glc_e7.44-EX_h2o2_e0.5-oxidative_stress_7minContext_Model (extrevaro/e-merlin), a genome-scale metabolic model of Pseudomonas putida KT2440: 6 reactions and 4 genes.
The model file names no subsystems; reactions are grouped by the subsystem or pathway that their identifiers have in BiGG, VMH, KEGG or MetaCyc, so a group may be only a fragment of its pathway.

1. Peptide pqqA ligase  glutamate tyrosine ligase
   Peptide pqqA from Pseudomonas putida MWTKPAYTDLRIGFEVTMYFANR => 2 H+ + Peptide pqqA from pseudomonas cycled  (cytosol)
   Genes: PP_0376 and PP_0380

2. PqqF endopeptidase
   4 H2O + Peptide pqqA from pseudomonas cycled => 2 amino 4 5 2 amino 2 carboxylatoethyl 2 hydroxyphenylpentanedioate + Tripeptide derivated from pqq biosynthesis  (cytosol)
   Genes: PP_0381

3. Pyrroloquinolone quinone biosynthesis  3pqq
   2 amino 4 5 2 amino 2 carboxylatoethyl 2 hydroxyphenylpentanedioate <=> 2 amino 4 3 2 amino 2 carboxylatoethyl 6 oxocyclohexa 1 4 dien 1 ylpentanedioate  (cytosol)

4. Pyrroloquinoline quinone biosynthesis  2pqq
   2 amino 4 3 2 amino 2 carboxylatoethyl 6 oxocyclohexa 1 4 dien 1 ylpentanedioate <=> 6 2 amino 2 carboxylatoethyl 1 2 3 4 tetrahydroquinoline 2 4 dicarboxylate + H2O  (cytosol)

5. Pyrroloquinoline quinone biosynthesis  1pqq
   6 2 amino 2 carboxylatoethyl 1 2 3 4 tetrahydroquinoline 2 4 dicarboxylate + O2 <=> 6 2 amino 2 carboxylatoethyl 7 hydroxy 8 oxo 1 2 3 4 7 8 hexahydroquinoline 2 4 dicarboxylate  (cytosol)

6. Pyrroloquinoline quinone synthase
   6 2 amino 2 carboxylatoethyl 7 hydroxy 8 oxo 1 2 3 4 7 8 hexahydroquinoline 2 4 dicarboxylate + 3 O2 <=> 2 Hydrogen peroxide + 2 H2O + Reduced pyrroloquinoline-quinone  (cytosol)
   Genes: PP_0378

Subsystem: Cofactor and Prosthetic Group Biosynthesis,  Pyrroloquinoline quinone biosynthesis